Drug metabolism - other enzymes in Colibacter massiliensis (metagenomic species pangenome msp_1040c)
Subsystem of Gut microbiome atlas model msp_1040c, a genome-scale metabolic model of Colibacter massiliensis (metagenomic species pangenome msp_1040c). It holds 10 reactions.
The model file names no subsystems; reactions are grouped by the subsystem or pathway that their identifiers have in BiGG, VMH, KEGG or MetaCyc, so a group may be only a fragment of its pathway.

- NH3 + Doxifluridine -> H2O + H+ + 5'-Deoxy-5-fluorocytidine in the cytosol. 5'-deoxy-5-fluorocytidine aminohydrolase (EC 3.5.4.5), no gene assigned.
- Phosphate + H+ + Doxifluridine <-> 5-FU + 5-Deoxyribose-1-phosphate in the cytosol. 5'-deoxy-5-fluorouridine:phosphate deoxy-alpha-D-ribosyltransferase (EC 2.4.2.4), no gene assigned.
- deoxyribose-1-phosphate + 5-FU <-> Phosphate + H+ + Floxuridine in the cytosol. 5-fluorodeoxyuridine:phosphate deoxy-alpha-D-ribosyltransferase (EC 2.4.2.4), no gene assigned.
- PRPP + 5-FU -> PPi + 5-Fluorouridine monophosphate in the cytosol. 5-fluorouridine monophosphate:diphosphate (EC 2.4.2.10), no gene assigned.
- ATP + 5-Fluorouridine <-> ADP + 5-Fluorouridine monophosphate in the cytosol. ATP:5-fluorouridine 5'-phosphotransferase (EC 2.7.1.48), no gene assigned.
- PRPP + Mercaptopurine <-> PPi + 6-Thioinosine 5'-monophosphate in the cytosol. 6-thioinosine 5'-monophosphate:diphosphate (EC 2.4.2.8), no gene assigned.
- H2O + NAD + 6-Thioinosine 5'-monophosphate <-> NADH + H+ + 6-Thioxanthine 5'-monophosphate in the cytosol. 6-thioinosine 5'-monophosphate:NAD+ oxidoreductase (EC 1.1.1.205), no gene assigned.
- PRPP + 6-Methylmercaptopurine -> PPi + 6-Methylthioinosine-5'-monophosphate in the cytosol. 6-methylthiopurine 5'-monophosphate ribonucleotide:diphosphate (EC 2.4.2.8), no gene assigned.
- PRPP + Thioguanine <-> PPi + 6-Thioguanosine monophosphate in the cytosol. 6-thioguanosine monophosphate:diphosphate (EC 2.4.2.8), no gene assigned.
- PPi + AMP + L-Glutamate + H+ + 6-Thioguanosine monophosphate -> H2O + ATP + L-Glutamine + 6-Thioxanthine 5'-monophosphate in the cytosol. 6-thioxanthine 5'-monophosphate:L-glutamine amido-ligase (EC 6.3.5.2), no gene assigned.